One subsystem of Mada106 (Talon-Jost/SynCom), a genome-scale metabolic model of an organism or community that the file does not name: 3 reactions and 1 gene.

1. L-serine ammonia-lyase, EC 4.3.1.17, 4.2.1.13
   L-Serine → Pyruvate + NH3  (cytosol)
   Genes: gnl_DSMZ_unitig_0_quiver_consensus_2881972_2883156

2. L-Serine hydro-lyase (deaminating), EC 4.3.1.17, 4.2.1.13
   L-Serine ⇌ H2O + Dehydroalanine  (cytosol)

3. 2-Aminoacrylate aminohydrolase, EC 4.3.1.17, 4.2.1.13
   H2O + Dehydroalanine → Pyruvate + NH3  (cytosol)

Subsystem: L-serine degradation